tetrahydrofolate biosynthesis in an organism or community that the file does not name
Subsystem of output_orthofinder_from_HS (PaulineGHG/aucomana), a genome-scale metabolic model of an organism or community that the file does not name. It holds 3 reactions and 3 genes.

1. dihydrofolate reductase
   a 7,8-dihydrofolate + NADPH + H+ -> a tetrahydrofolate + NADP+  (cytosol)
   Genes: LF82_0721

2. dihydropteroate synthase
   (7,8-dihydropterin-6-yl)methyl diphosphate + 4-aminobenzoate -> 7,8-dihydropteroate + diphosphate  (cytosol)
   Genes: LF82_0728

3. tetrahydrofolate synthase/dihydrofolate synthase
   L-glutamate + ATP + 7,8-dihydropteroate -> H+ + 7,8-dihydrofolate monoglutamate + phosphate + ADP  (cytosol)
   Genes: LF82_0723